Pathway: Porphyrin metabolism - Pseudoalteromonas sp. Xi13
KEGG pathway pxsi00860
Organism: Pseudoalteromonas sp. Xi13 (Prokaryotes > Bacteria > other Gammaproteobacteria > Pseudoalteromonas)
Projected from a reference pathway through KEGG orthologs, so not all of it need apply to this organism.
Only part of this genome's gene assignments is listed here.
Class: Metabolism > Metabolism of cofactors and vitamins

## Siroheme biosynthesis, glutamyl-tRNA => siroheme (module M00846, partly present)
1) L-Glutamyl-tRNA(Glu) => (S)-4-Amino-5-oxopentanoate. Reaction R04109.
2) (S)-4-Amino-5-oxopentanoate => 5-Aminolevulinate. 5-Aminolevulinate <=> (S)-4-Amino-5-oxopentanoate (R02272, EC 5.4.3.8). Catalysed by glutamate-1-semialdehyde 2,1-aminomutase: hemL (EJ103_04245).
3) 5-Aminolevulinate => Porphobilinogen. 2 5-Aminolevulinate <=> Porphobilinogen + 2 H2O (R00036, EC 4.2.1.24). Catalysed by porphobilinogen synthase: hemB (EJ103_16070).
4) Porphobilinogen => Hydroxymethylbilane. Reaction R00084.
5) Hydroxymethylbilane => Uroporphyrinogen III. Reaction R03165.
6) Uroporphyrinogen III => Precorrin 2. 2 S-Adenosyl-L-methionine + Uroporphyrinogen III <=> 2 S-Adenosyl-L-homocysteine + Precorrin 2 (R03194, EC 2.1.1.107). Catalysed by uroporphyrin-III C-methyltransferase / precorrin-2 dehydrogenase / sirohydrochlorin ferrochelatase: cobA (EJ103_01265), cobA (EJ103_09405).
7) Precorrin 2 => Sirohydrochlorin. Precorrin 2 + NAD+ <=> Sirohydrochlorin + NADH + H+ (R03947, EC 1.3.1.76). Catalysed by uroporphyrin-III C-methyltransferase / precorrin-2 dehydrogenase / sirohydrochlorin ferrochelatase: cobA.
8) Sirohydrochlorin => Siroheme. Siroheme + 2 H+ <=> Fe2+ + Sirohydrochlorin (R02864, EC 4.99.1.4). Catalysed by uroporphyrin-III C-methyltransferase / precorrin-2 dehydrogenase / sirohydrochlorin ferrochelatase: cobA.

## Further reactions
- Coproporphyrinogen III => Protoporphyrinogen IX. Coproporphyrinogen III + 2 S-Adenosyl-L-methionine <=> Protoporphyrinogen IX + 2 CO2 + 2 L-Methionine + 2 5'-Deoxyadenosine (R06895, EC 1.3.98.3). Catalysed by oxygen-independent coproporphyrinogen III oxidase: hemN (EJ103_01470).
- Cob(II)yrinate a,c diamide => Adenosyl cobyrinate a,c diamide. 2 ATP + 2 Cob(II)yrinate a,c diamide + [Reduced NADPH---hemoprotein reductase] <=> 2 Triphosphate + 2 Adenosyl cobyrinate a,c diamide + [Oxidized NADPH---hemoprotein reductase] (R12184, EC 2.5.1.17). Catalysed by cob(I)alamin adenosyltransferase: cobO (EJ103_02890).
- Cob(I)yrinate a,c diamide => Adenosyl cobyrinate a,c diamide. Cob(I)yrinate a,c diamide + ATP <=> Adenosyl cobyrinate a,c diamide + Triphosphate (R05220, EC 2.5.1.17). Catalysed by cob(I)alamin adenosyltransferase: cobO.
- Fe2+ => Fe3+. Oxygen + 4 Fe2+ + 4 H+ <=> 4 Fe3+ + 2 H2O (R00078, EC 1.16.3.1). Catalysed by bacterioferritin: bfr (EJ103_17860), bfr (EJ103_17865).
- Cob(I)alamin => Cobamide coenzyme. ATP + Cob(I)alamin <=> Triphosphate + Cobamide coenzyme (R01492, EC 2.5.1.17). Catalysed by cob(I)alamin adenosyltransferase: cobO.
- Cobinamide => Adenosyl cobinamide. ATP + Cobinamide <=> Triphosphate + Adenosyl cobinamide (R07268, EC 2.5.1.17). Catalysed by cob(I)alamin adenosyltransferase: cobO.

## Modules complete in this genome
- Heme biosynthesis, plants and bacteria, glutamate => heme (M00121)
